Clostridium_innocuum_HFG2 (aitorres2/Analysis-of-Metabolic-Interactions-in-a-Synthetic-Consortium-Including-Butyrogenic-Gut-Microbes): salinosporamide A biosynthesis
Organism: [Clostridium] innocuum
11 reactions and 3 genes.

reaction | equation | compartment | EC | gene rule | PMID
rxn01138_c0: Adenosine:phosphate alpha-D-ribosyltransferase | Phosphate + Adenosine <=> Adenine + Ribose 1-phosphate | cytosol | 2.4.2.1 | contig_11_40901_40110 or contig_7_120707_121513 | -
rxn01859_c0: Deoxyadenosine:orthophosphate ribosyltransferase | Phosphate + Deoxyadenosine <=> Adenine + deoxyribose-1-phosphate | cytosol | 2.4.2.1 | contig_11_40901_40110 or contig_7_120707_121513 | -
rxn01446_c0: Deoxyguanosine:orthophosphate ribosyltransferase | Phosphate + Deoxyguanosine <=> Guanine + deoxyribose-1-phosphate | cytosol | 2.4.2.2, 2.4.2.4 | contig_11_40901_40110 or contig_58_210106_211401 or contig_7_120707_121513 | -
rxn01548_c0: guanosine:phosphate alpha-D-ribosyltransferase | Phosphate + Guanosine <=> Ribose 1-phosphate + Guanine | cytosol | 2.4.2.1 | contig_11_40901_40110 or contig_7_120707_121513 | -
rxn01358_c0: inosine:phosphate alpha-D-ribosyltransferase | Phosphate + Inosine <=> Ribose 1-phosphate + HYXN | cytosol | 2.4.2.1 | contig_11_40901_40110 or contig_7_120707_121513 | -
rxn01985_c0: Deoxyinosine:orthophosphate ribosyltransferase | Phosphate + Deoxyinosine <=> HYXN + deoxyribose-1-phosphate | cytosol | 2.4.2.2, 2.4.2.4 | contig_11_40901_40110 or contig_58_210106_211401 or contig_7_120707_121513 | -
rxn01799_c0: deoxyuridine:orthophosphate 2-deoxy-D-ribosyltransferase | Phosphate + Deoxyuridine <=> Uracil + deoxyribose-1-phosphate | cytosol | 2.4.2.2, 2.4.2.4 | contig_11_40901_40110 or contig_58_210106_211401 or contig_7_120707_121513 | -
rxn01684_c0: purine-nucleoside:phosphate ribosyltransferase | Phosphate + Nebularine <=> Ribose 1-phosphate + Purine | cytosol | 2.4.2.1 | contig_11_40901_40110 or contig_7_120707_121513 | -
rxn01646_c0: N-Ribosylnicotinamide:orthophosphate ribosyltransferase | Phosphate + N-Ribosylnicotinamide => H+ + Ribose 1-phosphate + Nicotinamide | cytosol | 2.4.2.1 | contig_11_40901_40110 or contig_7_120707_121513 | -
rxn01647_c0: Nicotinate D-ribonucleoside:orthophosphate ribosyltransferase | Phosphate + Nicotinate D-ribonucleoside => H+ + Ribose 1-phosphate + Niacin | cytosol | 2.4.2.1 | contig_11_40901_40110 or contig_7_120707_121513 | -
rxn01649_c0: Xanthosine:orthophosphate ribosyltransferase | Phosphate + Xanthosine => Ribose 1-phosphate + XAN | cytosol | 2.4.2.1 | contig_11_40901_40110 or contig_7_120707_121513 | -